One subsystem of AGORA2 Campylobacter coli 317 04, a genome-scale metabolic model of Campylobacter coli 317 04, version 2.01: 12 reactions and 20 genes.

1. 2-Hydroxybutyrate:NAD+ Oxidoreductase, EC 1.1.1.27
   2-Hydroxybutyrate + NAD+ <=> 2-Oxobutanoate + H+ + NADH  (cytosol)
   Genes: CCO71_RS03355

2. ATP:branched-chain-fatty-acid 1-phosphotransferase
   ATP + H+ + Isobutyrate, 2-Methylpropanoate <=> 2-Methylpropanoyl phosphate + ADP  (cytosol)
   Genes: FOC43_RS01210

3. 3-Oxopropanoate:NADP+ oxidoreductase (decarboxylating, CoA-acetylating)
   CoA + 3-oxopropanoate + NADP+ <=> H+ + Malonyl-CoA + NADPH  (cytosol)
   Genes: CCO71_RS01180 or WP_002824902.1

4. Malonyl CoA pyruvate carboxytransferase
   Malonyl-CoA + Pyruvate <=> Acetyl-CoA + Oxaloacetate  (cytosol)
   Genes: CCO71_RS06725 or WP_002826088.1

5. 2-Methylcitrate Synthase, EC 2.3.3.5
   H2O + Oxaloacetate + Propanoyl-CoA => 2-methylcitrate(3-) + CoA + H+  (cytosol)
   Genes: WP_002826346.1 or CCO71_RS07805

6. 2-methylcitrate dehydratase, EC 4.2.1.79
   2-methylcitrate(3-) => (Z)-but-2-ene-1,2,3-tricarboxylate + H2O  (cytosol)
   Genes: prpD or CCO71_RS07810 or WP_002825789.1

7. 2-methylisocitrate dehydratase, EC 4.2.1.99
   (Z)-but-2-ene-1,2,3-tricarboxylate + H2O => (2S,3R)-3-hydroxybutane-1,2,3-tricarboxylate  (cytosol)

8. methylisocitrate lyase, EC 4.1.3.30
   (2S,3R)-3-hydroxybutane-1,2,3-tricarboxylate <=> Pyruvate + Succinate  (cytosol)
   Genes: CCO71_RS07800 or prpB

9. S 2 Methyl 3 oxopropanoyl CoA pyruvate carboxyltransferase
   (S)-methylmalonyl-CoA(5-) + Pyruvate <=> Oxaloacetate + Propanoyl-CoA  (cytosol)
   Genes: CCO71_RS06725 or WP_002826088.1

10. Phosphate acetyltransferase, EC 2.3.1.8
   phosphate + Propanoyl-CoA => CoA + Propanoyl phosphate  (cytosol)
   Genes: WP_002825376.1 or CCO71_RS03685

11. Propionate kinase, EC 2.7.2.1
   ADP + Propanoyl phosphate <=> ATP + Propionate  (cytosol)
   Genes: WP_002825377.1 or CCO71_RS03690

12. Acetate Coenzyme A Ligase (ADP-Forming), EC 6.2.1.13
   ATP + CoA + Propionate => ADP + phosphate + Propanoyl-CoA  (cytosol)
   Genes: unknown gene and (CCO71_RS06265 or WP_002825939.1 or CCO71_RS07795)

Genes: CCO71_RS03355, CCO71_RS06265, WP_002825939.1, CCO71_RS07795, FOC43_RS01210, CCO71_RS06725, WP_002826088.1, prpD, CCO71_RS07810, WP_002825789.1, CCO71_RS07800, prpB, WP_002826346.1, CCO71_RS07805, CCO71_RS01180, WP_002824902.1, WP_002825377.1, CCO71_RS03690, WP_002825376.1, CCO71_RS03685

Subsystem: Propanoate metabolism